Pyrimidine deoxyribonucleotide biosynthesis, UDP => dTTP in an organism or community that the file does not name
Subsystem of kegg_model (ArnaudBelcour/kegg2bipartitegraph), a genome-scale metabolic model of an organism or community that the file does not name. It holds 7 reactions and 11 genes.

- dUDP + Thioredoxin disulfide + H2O => Thioredoxin + UDP in the cytosol. 2'-deoxyuridine 5'-diphosphate:oxidized-thioredoxin 2'-oxidoreductase, encoded by K00525 or K00526 or K10807 or K10808.
- ATP + dUDP => ADP + dUTP in the cytosol. ATP:dUDP phosphotransferase, encoded by K00940 or K18533.
- dUTP + H2O => dUMP + Diphosphate in the cytosol. dUTP nucleotidohydrolase, encoded by K01520.
- dUMP + 5,10-Methylenetetrahydrofolate => Dihydrofolate + dTMP in the cytosol. 5,10-methylenetetrahydrofolate:dUMP C-methyltransferase, encoded by K00560 or K13998.
- ATP + dTMP => ADP + dTDP in the cytosol. ATP:dTMP phosphotransferase, encoded by K00943.
- ATP + dTDP => ADP + dTTP in the cytosol. ATP:dTDP phosphotransferase, encoded by K00940 or K18533.
- 5,10-Methylenetetrahydrofolate + dUMP + NADPH + H+ => Tetrahydrofolate + dTMP + NADP+ in the cytosol. 5,10-methylenetetrahydrofolate,NADPH:dUMP C-methyltransferase, encoded by K03465.